One subsystem of Recon4_OVCA (SysBioChalmers/EnzymeConstrained_humanModels), a genome-scale metabolic model of Homo sapiens: 13 reactions and 9 genes.

1. Medium-Chain Acyl Coenzyme A Dehydrogenase, EC 1.3.8.7, 1.3.8.8
   4(R),8-dimethyl-nonanoyl-CoA + FAD => 4(R),8-dimethyl-trans-2-nonenoyl-CoA + FADH2  (mitochondria)
   Genes: ACADL or ACADM

2. HMR_3523, EC 4.2.1.17
   4(R),8-dimethyl-trans-2-nonenoyl-CoA + H2O => 3(S)-hydroxy-4(R),8-dimethyl-nonanoyl-CoA  (mitochondria)
   Genes: HADHA or ECHS1

3. HMR_3524, EC 1.1.1.35, 1.1.1.211
   3(S)-hydroxy-4(R),8-dimethyl-nonanoyl-CoA + NAD+ => 3-oxo-4(R),8-dimethyl-nonanoyl-CoA + H+ + NADH  (mitochondria)
   Genes: HSD17B10 or HADHA or HADH

4. HMR_3525, EC 2.3.1.16, 1.1.1.211
   3-oxo-4(R),8-dimethyl-nonanoyl-CoA + CoA => 2(R),6-dimethyl-heptanoyl-CoA + acetyl-CoA  (mitochondria)
   Genes: HADHA or HADHB or ACAA2

5. HMR_3526, EC 5.1.99.4
   2(R),6-dimethyl-heptanoyl-CoA => 2(S),6-dimethyl-heptanoyl-CoA  (mitochondria)
   Genes: AMACR

6. HMR_3527, EC 1.3.8.7, 1.3.8.8
   2(S),6-dimethyl-heptanoyl-CoA + FAD => 2,6-dimethyl-trans-2-heptenoyl-CoA + FADH2  (mitochondria)
   Genes: ACADL or ACADM

7. HMR_3528, EC 4.2.1.17
   2,6-dimethyl-trans-2-heptenoyl-CoA + H2O => 3(S)-hydroxy-2(S),6-dimethyl-heptanoyl-CoA  (mitochondria)
   Genes: HADHA or ECHS1

8. HMR_3529, EC 1.1.1.35, 1.1.1.211
   3(S)-hydroxy-2(S),6-dimethyl-heptanoyl-CoA + NAD+ => 3-oxo-(2S)-methylisocapryloyl-CoA + H+ + NADH  (mitochondria)
   Genes: HSD17B10 or HADHA or HADH

9. HMR_3530, EC 2.3.1.16, 1.1.1.211
   3-oxo-(2S)-methylisocapryloyl-CoA + CoA => 4-methyl-pentanoyl-CoA + propanoyl-CoA  (mitochondria)
   Genes: HADHA or HADHB or ACAA2

10. HMR_3531, EC 1.3.8.7, 1.3.8.8
   4-methyl-pentanoyl-CoA + FAD => 4-methyl-trans-2-pentenoyl-CoA + FADH2  (mitochondria)
   Genes: ACADL or ACADM

11. HMR_3532, EC 4.2.1.17
   4-methyl-trans-2-pentenoyl-CoA + H2O => 3(S)-hydroxy-4-methyl-pentanoyl-CoA  (mitochondria)
   Genes: HADHA or ECHS1

12. HMR_3533, EC 1.1.1.35, 1.1.1.211
   3(S)-hydroxy-4-methyl-pentanoyl-CoA + NAD+ => 3-oxo-4-methyl-pentanoyl-CoA + H+ + NADH  (mitochondria)
   Genes: HSD17B10 or HADHA or HADH

13. HMR_3534, EC 2.3.1.16, 1.1.1.211
   3-oxo-4-methyl-pentanoyl-CoA + CoA => acetyl-CoA + isobutyryl-CoA  (mitochondria)
   Genes: HADHA or HADHB or ACAA2

Genes: ACADL, ACADM, HADHA, ECHS1, HSD17B10, HADH, HADHB, ACAA2, AMACR

Subsystem: Beta oxidation of branched-chain fatty acids (mitochondrial)